Path2Models BMID000000142284: Chlorocyclohexane and chlorobenzene degradation
Organism: Streptomyces cattleya (strain ATCC 35852 / DSM 46488 / JCM 4925 / NBRC 14057 / NRRL 8057)
9 reactions and 5 genes.
The model assigns no subsystems; reactions are grouped by the KEGG pathway of their KEGG reaction, so a group may be only a fragment of its pathway. Arrows are two-way because the pipeline did not curate directions.

1. 4-carboxymethylenebut-2-en-4-olide lactonohydrolase, EC 3.1.1.45
   H2O + trans-dienelactone ⇌ H(+) + maleylacetate  (intracellular)
   Genes: SCATT_04810 or SCATT_p09810

2. 4-Carboxymethylenebut-2-en-4-olide lactonohydrolase, EC 3.1.1.45
   H2O + 4-carboxylatomethylenebut-2-en-4-olide ⇌ H(+) + maleylacetate  (intracellular)
   Genes: SCATT_04810 or SCATT_p09810

3. Chloroacetic acid halidohydrolase, EC 3.8.1.10, 3.8.1.2, 3.8.1.3, 3.8.1.9
   H(+) + glycolate + Cl(-) ⇌ chloroacetate + H2O  (intracellular)
   Genes: SCATT_52280

4. 4-carboxymethylenebut-2-en-4-olide lactonohydrolase, EC 3.1.1.45
   H2O + 2,5-dichloro-trans-dienelactone ⇌ H(+) + 2,5-dichloro-4-oxohex-2-enedioate(2-)  (intracellular)
   Genes: SCATT_04810 or SCATT_p09810

5. benzene,NADH:oxygene 1,2-oxidoreductase, EC 1.14.12.3
   H(+) + NADH(2-) + benzene + dioxygen ⇌ cis-1,2-dihydrobenzene-1,2-diol + NAD(+)  (intracellular)
   Genes: SCATT_10800

6. 2,5-dichloro-2,5-cyclohexadiene-1,4-diol:NAD+ oxidoreductase, EC 1.1.1.-, 1.3.1.-
   H(+) + NADH(2-) + 2,5-dichloro-p-quinol ⇌ 2,5-dichloro-2,5-cyclohexadiene-1,4-diol + NAD(+)  (intracellular)
   Genes: MetaCyc_GJCM_6042_MONOMER

7. R05511, EC 3.1.1.45
   H2O + cis-2-chloro-4-carboxylatomethylenebut-2-en-1,4-olide ⇌ H(+) + 2-chloromaleylacetate  (intracellular)
   Genes: SCATT_04810 or SCATT_p09810

8. Protoanemonin lactonohydrolase, EC 3.1.1.45
   H2O + protoanemonin ⇌ H(+) + cis-Acetylacrylate  (intracellular)
   Genes: SCATT_04810 or SCATT_p09810

9. 2,3,5-trichlorodienelactone lactonohydrolase, EC 3.1.1.45
   H2O + 2,3,5-Trichlorodienelactone ⇌ H(+) + 2,3,5-trichloromaleylacetic acid  (intracellular)
   Genes: SCATT_04810 or SCATT_p09810